Organism: Mus musculus
Category: Metabolite Pathway / Metabolic
Propagated by homology from PW016592

Description:
Phosphatidylethanolamines (PE) are a class of phospholipids that incorporate a phosphoric acid headgroup into a diacylglycerol backbone. They are the second most abundant phospholipid in eukaryotic cell membranes, and contrary to phosphatidylcholine, it is concentrated with phosphatidylserine in the cell membrane's inner leaflet. In the visualization, all enzymes that are dark green in colour are membrane-localized. The first pathway synthesizes phosphatidylethanolamine from ethanolamine via the Kennedy pathway. First, the cytosol-localized enzyme choline/ethanolamine kinase catalyzes the conversion of choline into phosphocholine. Second, choline-phosphate cytidylyltransferase, localized to the endoplasmic reticulum membrane, catalyzes the conversion of phosphocholine to CDP-choline. Last, choline/ethanolaminephosphotransferase catalyzes phosphatidylcholine biosynthesis from CDP-choline. It requires either magnesium or manganese ions as cofactors. Phosphatidylethanolamine is also synthesized from phosphatidylserine at the mitochondrial inner membrane by phosphatidylserine decarboxylase. Phosphatidylserine, itself, is synthesized using a base-exchange reaction with phosphatidylcholine. This reaction is catalyzed by phosphatidylserine synthase which is located in the endoplasmic reticulum membrane.

Reactions and transport:
1. PC(22:2(13Z,16Z)/24:0) + L-Serine => Choline + PS(22:2(13Z,16Z)/24:0); enzyme: Phosphatidylserine synthase 1 (Ptdss1); EC 2.7.8.-
2. Transport: PS(22:2(13Z,16Z)/24:0) [Endoplasmic Reticulum Membrane] => PS(22:2(13Z,16Z)/24:0) [Mitochondrial Inner Membrane]
3. PS(22:2(13Z,16Z)/24:0) => PE(22:2(13Z,16Z)/24:0) + Carbon dioxide; enzyme: Phosphatidylserine decarboxylase proenzyme, mitochondrial (Pisd)
4. Transport: PE(22:2(13Z,16Z)/24:0) [Endoplasmic Reticulum Membrane] => PE(22:2(13Z,16Z)/24:0) [Mitochondrial Inner Membrane]
5. Ethanolamine + Adenosine triphosphate => Adenosine diphosphate + Hydrogen Ion + O-Phosphoethanolamine; enzyme: Choline kinase alpha (Chka); EC 2.7.1.82
6. Cytidine triphosphate + O-Phosphoethanolamine => CDP-Ethanolamine + Pyrophosphate; enzyme: Ethanolamine-phosphate cytidylyltransferase (Pcyt2); EC 2.7.7.14
7. CDP-Ethanolamine + DG(22:2(13Z,16Z)/24:0/0:0) => Cytidine monophosphate + PE(22:2(13Z,16Z)/24:0); enzyme: Choline/ethanolaminephosphotransferase 1 (Cept1)

Linked pathways:
Phosphatidylcholine Biosynthesis via PC(22:2(13Z,16Z)/24:0)

Proteins:
Phosphatidylserine synthase 1 (Ptdss1, Q99LH2); Ethanolamine-phosphate cytidylyltransferase (Pcyt2, Q922E4); Choline kinase alpha (Chka, O54804); Choline/ethanolaminephosphotransferase 1 (Cept1, Q8BGS7); Phosphatidylserine decarboxylase proenzyme, mitochondrial (Pisd, Q8BSF4)

Metabolites:
Adenosine diphosphate; Adenosine triphosphate; CDP-Ethanolamine; Carbon dioxide; Choline; Cytidine monophosphate; Cytidine triphosphate; DG(22:2(13Z,16Z)/24:0/0:0); Ethanolamine; Hydrogen Ion; L-Serine; O-Phosphoethanolamine; PC(22:2(13Z,16Z)/24:0); PE(22:2(13Z,16Z)/24:0); PS(22:2(13Z,16Z)/24:0); Pyrophosphate

References:
PMID 19468303, PMID 15489334, PMID 15161093, PMID 21183079, PMID 10432300, PMID 16141072, PMID 6862014

Pathway: Phosphatidylethanolamine Biosynthesis PE(22:2(13Z,16Z)/24:0) (SMP0071697, PW072713)